Citrobacter_portucalensis_Metacyc (JunGeng/Microbiota-D3): CDP-diacylglycerol biosynthesis I
Organism: Citrobacter portucalensis
4 reactions and 5 genes.

- glycerone phosphate + NADH-P-OR-NOP + H+ → sn-glycerol 3-phosphate + NAD(P)+ in the system. glycerol-3-phosphate dehydrogenase (EC 1.1.1.94), encoded by gpsA.
- ACYL-COA + sn-glycerol 3-phosphate → ACYL-SN-GLYCEROL-3P + coenzyme A in the system. glycerol-3-phosphate-O-acyltransferase;acyl-CoA:sn-glycerol-3-phosphate 1-O-acyltransferase;glycerol-3-phosphate O-acyltransferase;glycerol-3-phosphate acyltransferase (EC 2.3.1.15), encoded by WP_079935025.1.
- ACYL-COA + ACYL-SN-GLYCEROL-3P → coenzyme A + 1-acyl-2-hexadecenoyl-sn-glycero-3-phosphate in the system. lysophosphatidate acyltransferase;acyl-CoA:1-acyl-sn-glycerol-3-phosphate 2-O-acyltransferase;1-acyl-sn-glycerol-3-phosphate acyltransferase gamma;1-acyl-sn-glycerol-3-phosphate acyltransferase epsilon;1-acyl-sn-glycerol-3-phosphate acyl transferase;1-acyl-sn-glycerol-3-phosphate acyltransferase delta;1-acyl-sn-glycerol-3-phosphate acyltransferase beta;1-acyl-sn-glycero-3-phosphate acyltransferase (EC 2.3.1.51), encoded by plsC.
- CTP + 1-acyl-2-hexadecenoyl-sn-glycero-3-phosphate + H+ → CDP-DAG + diphosphate in the system. phosphatidate cytidylyltransferase;CTP:phosphatidate cytidyltransferase;CDP-diacylglycerol synthase (EC 2.7.7.41), encoded by cdsA or WP_079934090.1.